One subsystem of 2015_08_04_model (marichards/methanococcus), a genome-scale metabolic model of an organism or community that the file does not name: 3 reactions and 3 genes.

reaction | equation | compartment | EC | gene rule | PMID
D-Glucosamine 1-phosphate 1,6-phosphomutase | D-Glucosamine1-phosphate ⇌ D-Glucosamine_phosphate | cytosol | 5.4.2.10, 5.4.2.2 | mmp1077 | -
UDP-N-acetyl-D-glucosamine 2-epimerase | H2O + UDP-N-acetylglucosamine → UDP + N-Acetyl-D-mannosamine | cytosol | 5.1.3.14 | mmp0705 or mmp0357 | -
UDP-N-acetyl-D-glucosamine 2-epimerase | UDP-N-acetylglucosamine ⇌ UDP-N-acetyl-D-mannosamine | cytosol | 5.1.3.14 | mmp0705 or mmp0357 | -

Genes: mmp1077, mmp0705, mmp0357

Subsystem: Sialic Acid Metabolism